Galactose metabolism in Corynebacterium accolens AH4003
Subsystem of AGORA2 Corynebacterium accolens AH4003, a genome-scale metabolic model of Corynebacterium accolens AH4003, version 2.01. It holds 5 reactions and 6 genes.

- ATP + D-Galactose -> ADP + D-galactopyranose 1-phosphate + H+ in the cytosol. Galactokinase (EC 2.7.1.6), encoded by COM45_RS11040 or COM45_RS03590.
- D-galactopyranose 1-phosphate + H+ + UTP <-> Diphosphate + UDP-D-galactose(2-) in the cytosol. Galactose-1-Phosphate Uridylyltransferase (EC 2.7.7.10, 2.7.7.64), encoded by COM45_RS03595.
- UDPglucose <-> UDP-D-galactose(2-) in the cytosol. UDPglucose 4-Epimerase (EC 5.1.3.2), encoded by COM45_RS09735.
- D-galactopyranose 1-phosphate + UDPglucose <-> D-Glucose 1-phosphate + UDP-D-galactose(2-) in the cytosol. UDPglucose-Hexose-1-Phosphate Uridylyltransferase (EC 2.7.7.12), no gene assigned.
- D-Glucose 1-phosphate + H+ + UTP <-> Diphosphate + UDPglucose in the cytosol. UTP-Glucose-1-Phosphate Uridylyltransferase (EC 2.7.7.9), encoded by COM45_RS04405 or COM45_RS08055.